Biotin metabolism in Pseudomonas aeruginosa
Subsystem of Pseudomonas_aeruginosa_T52373_SEED_model (liaochen1988/Source_code_for_Pseudomonas_Metabolomics_Paper), a genome-scale metabolic model of Pseudomonas aeruginosa. It holds 4 reactions and 4 genes.
The model file names no subsystems; reactions are grouped by the subsystem or pathway that their identifiers have in BiGG, VMH, KEGG or MetaCyc, so a group may be only a fragment of its pathway.

- Biotinyl-5-AMP + Apo-[carboxylase] ⇌ AMP + H+ + Holo-[carboxylase] in the cytosol_0. Biotinyl-5'-AMP:apo-[carboxylase] ligase (AMP-forming) (EC 6.3.4.10, 6.3.4.11, 6.3.4.15), encoded by fig|287.6632.peg.527 or fig|287.6632.peg.2963.
- PPi + Biotinyl-5-AMP → ATP + BIOT in the cytosol_0. Biotin:CoA ligase (AMP-forming) (EC 6.2.1.11, 6.3.4.10, 6.3.4.11), encoded by fig|287.6632.peg.527 or fig|287.6632.peg.2963.
- L-Alanine + H+ + Pimeloyl-CoA → CoA + CO2 + 8-Amino-7-oxononanoate in the cytosol_0. 6 Carboxyhexanoyl CoA L alanine C carboxyhexanoyltransferase decarboxylating (EC 2.3.1.47), encoded by fig|287.6632.peg.534.
- S-Adenosyl-L-methionine + 8-Amino-7-oxononanoate ⇌ 7-8-Diaminononanoate + S-Adenosyl-4-methylthio-2-oxobutanoate in the cytosol_0. S-Adenosyl-L-methionine:8-amino-7-oxononanoate aminotransferase (EC 2.6.1.62), encoded by fig|287.6632.peg.448.